heterolactic fermentation in Gemmata massiliana
Subsystem of Gemmata_massiliana (AuReMe/HoloInteract), a genome-scale metabolic model of Gemmata massiliana. It holds 9 reactions and 12 genes.

reaction | equation | compartment | EC | gene rule | PMID
2PGADEHYDRAT-RXN: phosphopyruvate hydratase | 2-phospho-D-glycerate <-> phosphoenolpyruvate + H2O | cytosol | - | SOIL9_RS23640 | -
PEPDEPHOS-RXN: pyruvate kinase | H+ + phosphoenolpyruvate + ADP -> pyruvate + ATP | cytosol | - | SOIL9_RS05950 | -
L-LACTATE-DEHYDROGENASE-RXN: L-lactate dehydrogenase | (S)-lactate + NAD+ <-> pyruvate + NADH + H+ | cytosol | - | SOIL9_RS30260 | -
6PGLUCONDEHYDROG-RXN: phosphogluconate dehydrogenase [NAD(P)+-dependent, decarboxylating] | D-gluconate 6-phosphate + NAD(P)+ -> D-ribulose 5-phosphate + CO2 + NAD(P)H | cytosol | - | (SOIL9_RS22865) or (SOIL9_RS40575) | -
RIBULP3EPIM-RXN: ribulose-phosphate 3-epimerase | D-ribulose 5-phosphate <-> D-xylulose 5-phosphate | cytosol | - | SOIL9_RS06125 | -
GAPOXNPHOSPHN-RXN: type I glyceraldehyde-3-phosphate dehydrogenase | D-glyceraldehyde 3-phosphate + phosphate + NAD+ <-> H+ + 3-phospho-D-glyceroyl phosphate + NADH | cytosol | - | SOIL9_RS28835 | -
PHOSGLYPHOS-RXN: phosphoglycerate kinase | 3-phospho-D-glycerate + ATP <-> 3-phospho-D-glyceroyl phosphate + ADP | cytosol | - | SOIL9_RS28840 | -
GLU6PDEHYDROG-RXN: glucose-6-phosphate dehydrogenase | D-glucopyranose 6-phosphate + NADP+ -> 6-phospho D-glucono-1,5-lactone + NADPH + H+ | cytosol | - | (SOIL9_RS30190) or (SOIL9_RS22870) | -
PGLUCISOM-RXN: glucose-6-phosphate isomerase | α-D-glucose 6-phosphate <-> β-D-fructofuranose 6-phosphate | cytosol | - | (SOIL9_RS03335) or (SOIL9_RS07560) | -